Pathway: Ribosome - Sulfobacillus acidophilus DSM 10332
KEGG pathway sap03010
Organism: Sulfobacillus acidophilus DSM 10332 (Prokaryotes > Bacteria > Clostridia > Sulfobacillus)
Derived from the reference map by orthology, which does not show that the pathway is active here.
Class: Genetic Information Processing > Translation

[Genes]
Sulac_R0010: 16S ribosomal RNA [K01977]
Sulac_R0014: 16S ribosomal RNA [K01977]
Sulac_R0017: 16S ribosomal RNA [K01977]
Sulac_R0058: 16S ribosomal RNA [K01977]
Sulac_R0061: 16S ribosomal RNA [K01977]
Sulac_R0011: 23S ribosomal RNA [K01980]
Sulac_R0016: 23S ribosomal RNA [K01980]
Sulac_R0019: 23S ribosomal RNA [K01980]
Sulac_R0056: 23S ribosomal RNA [K01980]
Sulac_R0060: 23S ribosomal RNA [K01980]
Sulac_R0012: 5S ribosomal RNA [K01985]
Sulac_R0055: 5S ribosomal RNA [K01985]
Sulac_R0059: 5S ribosomal RNA [K01985]
Sulac_1918: ribosomal protein S2 [K02967]
Sulac_0293: SSU ribosomal protein S3P [K02982]
Sulac_0314: SSU ribosomal protein S4P [K02986]
Sulac_0304: ribosomal protein S5 [K02988]
Sulac_3509: SSU ribosomal protein S6P [K02990]
Sulac_0283: ribosomal protein S7 [K02992]
Sulac_0301: ribosomal protein S8 [K02994]
Sulac_0335: ribosomal protein S9 [K02996]
Sulac_0286: SSU ribosomal protein S10P [K02946]
Sulac_0313: 30S ribosomal protein S11 [K02948]
Sulac_0282: ribosomal protein S12 [K02950]
Sulac_0312: 30S ribosomal protein S13 [K02952]
Sulac_0300: ribosomal protein S14 [K02954]
Sulac_1895: ribosomal protein S15 [K02956]
Sulac_2421: 30S ribosomal protein S16 [K02959]
Sulac_0296: SSU ribosomal protein S17P [K02961]
Sulac_3507: 30S ribosomal protein S18 [K02963]
Sulac_0291: ribosomal protein S19 [K02965]
Sulac_2955: SSU ribosomal protein S20P [K02968]
Sulac_2934: SSU ribosomal protein S21P [K02970]
Sulac_0265: LSU ribosomal protein L1P [K02863]
Sulac_0290: ribosomal protein L2 [K02886]
Sulac_0287: 50S ribosomal protein L3 [K02906]
Sulac_0288: ribosomal protein L4/L1e [K02926]
Sulac_0299: ribosomal protein L5 [K02931]
Sulac_0302: ribosomal protein L6 [K02933]
Sulac_0281: ribosomal protein L7Ae/L30e/S12e/Gadd45 [K07590]
Sulac_3506: LSU ribosomal protein L9P [K02939]
Sulac_0277: LSU ribosomal protein L10P [K02864]
Sulac_0264: LSU ribosomal protein L11P [K02867]
Sulac_0278: 50S ribosomal protein L7/L12 [K02935]
Sulac_0334: LSU ribosomal protein L13P [K02871]
Sulac_0297: LSU ribosomal protein L14P [K02874]
Sulac_0306: LSU ribosomal protein L15P [K02876]
Sulac_0294: 50S ribosomal protein L16 [K02878]
Sulac_0316: LSU ribosomal protein L17P [K02879]
Sulac_0303: LSU ribosomal protein L18P [K02881]
Sulac_2418: 50S ribosomal protein L19 [K02884]
Sulac_1372: LSU ribosomal protein L20P [K02887]
Sulac_2988: LSU ribosomal protein L21P [K02888]
Sulac_0292: ribosomal protein L22 [K02890]
Sulac_0289: LSU ribosomal protein L23P [K02892]
Sulac_0298: LSU ribosomal protein L24P [K02895]
Sulac_2986: LSU ribosomal protein L27P [K02899]
Sulac_2505: 50S ribosomal protein L28 [K02902]
Sulac_0295: ribosomal protein L29 [K02904]
Sulac_0305: ribosomal protein L30 [K02907]
Sulac_2845: LSU ribosomal protein L31P [K02909]
Sulac_2440: 50S ribosomal protein L32 [K02911]
Sulac_3525: LSU ribosomal protein L34P [K02914]
Sulac_1371: 50S ribosomal protein L35 [K02916]
Sulac_0311: LSU ribosomal protein L36P [K02919]
